370_genome (pavan-kumar-s/community_modelling): L-tryptophan degradation X (mammalian, via tryptamine)
Organism: an organism or community that the file does not name
46 reactions and 5 genes.

1. 2,5-dioxopentanoate:NADP+ 5-oxidoreductase, EC 1.2.1.3, 1.1.1.70
   H2O + NADP + 2,5-Dioxopentanoate ⇌ 2 H+ + 2-Oxoglutarate + NADPH  (cytosol)
   Genes: NODE_2_449791_447245

2. Ethanol:NADP+ oxidoreductase, EC 1.1.1.2
   NADP + Ethanol ⇌ H+ + NADPH + Acetaldehyde  (cytosol)
   Genes: NODE_2_449815_447221 or NODE_2_349164_348028

3. Acetaldehyde:NAD+ oxidoreductase, EC 1.2.1.3, 1.1.1.70
   H2O + NAD + Acetaldehyde → 2 H+ + NADH + Acetate  (cytosol)
   Genes: NODE_2_449791_447245

4. 3-aminopropanal:NAD+ oxidoreductase, EC 1.2.1.3, 1.1.1.70
   2 H+ + NADH + beta-Alanine ⇌ H2O + NAD + 3-Aminopropanal  (cytosol)
   Genes: NODE_2_449791_447245

5. Glycerol:NADP+ oxidoreductase, EC 1.1.1.2
   NADP + Glycerol ⇌ H+ + NADPH + D-Glyceraldehyde  (cytosol)
   Genes: NODE_1_1231051_1231869 or NODE_2_449815_447221 or NODE_2_349164_348028

6. D-Glyceraldehyde:NAD+ oxidoreductase, EC 1.2.1.3, 1.1.1.70
   H2O + NAD + D-Glyceraldehyde → 2 H+ + NADH + Glycerate  (cytosol)
   Genes: NODE_2_449791_447245

7. 4-Aminobutyraldehyde:NAD+ oxidoreductase, EC 1.2.1.3, 1.1.1.70
   H2O + NADP + 4-Aminobutanal → 2 H+ + NADPH + GABA  (cytosol)
   Genes: NODE_2_449791_447245

8. Tryptamine:oxygen oxidoreductase(deaminating)(flavin-containing), EC 1.4.3.4, 1.4.3.9
   H2O + O2 + Tryptamine → NH3 + H2O2 + Indoleacetaldehyde  (cytosol)
   Genes: NODE_2_583534_582386

9. Indole-3-acetaldehyde:NAD+ oxidoreductase, EC 1.2.1.3, 1.1.1.70
   H2O + NAD + Indoleacetaldehyde ⇌ 2 H+ + NADH + Indoleacetate  (cytosol)
   Genes: NODE_2_449791_447245

10. indole-3-ethanol:NADP+ oxidoreductase, EC 1.1.1.2
   NADP + Tryptophol ⇌ H+ + NADPH + Indoleacetaldehyde  (cytosol)
   Genes: NODE_2_449815_447221 or NODE_2_349164_348028

11. Tyramine:oxygen oxidoreductase(deaminating)(flavin-containing), EC 1.4.3.4, 1.4.3.9
   H2O + O2 + Tyramine → NH3 + H2O2 + 4-Hydroxyphenylacetaldehyde  (cytosol)
   Genes: NODE_2_583534_582386

12. Aminoacetone:oxygen oxidoreductase(deaminating)(flavin-containing), EC 1.4.3.4, 1.4.3.9
   H2O + O2 + Aminoacetone → NH3 + H2O2 + 2-Oxopropanal  (cytosol)
   Genes: NODE_2_583534_582386

13. ALDEHYDE DEHYDROGENASE, EC 1.2.1.3, 1.1.1.70
   H2O + NAD + 2-Oxopropanal → Pyruvate + 2 H+ + NADH  (cytosol)
   Genes: NODE_2_449791_447245

14. 4-[(1R)-2-Amino-1-hydroxyethyl]-1,2-benzenediol:oxygen oxidoreductase(deaminating)(flavin-containing), EC 1.4.3.4, 1.4.3.9
   H2O + O2 + Arterenol → NH3 + H2O2 + 3,4-Dihydroxymandelaldehyde  (cytosol)
   Genes: NODE_2_583534_582386

15. 3,4-Dihydroxymandelaldehyde:NAD+ oxidoreductase, EC 1.2.1.3, 1.1.1.70
   H2O + NAD + 3,4-Dihydroxymandelaldehyde ⇌ 2 H+ + NADH + Dihydroxymandelic acid  (cytosol)
   Genes: NODE_2_449791_447245

16. 4-aminobutanal:NAD+ 1-oxidoreductase, EC 1.2.1.3, 1.1.1.70
   H2O + NAD + 4-Aminobutanal → 2 H+ + NADH + GABA  (cytosol)
   Genes: NODE_2_449791_447245

17. Phenethylamine:oxygen oxidoreductase (deaminating), EC 1.4.3.4, 1.4.3.9
   H2O + O2 + Phenethylamine → NH3 + H2O2 + alpha-Tolualdehyde  (cytosol)
   Genes: NODE_2_583534_582386

18. 5-Hydroxytryptamine:oxygen oxidoreductase(deaminating)(flavin-containing), EC 1.4.3.4, 1.4.3.9
   H2O + O2 + Serotonin → NH3 + H2O2 + 5-Hydroxyindoleacetaldehyde  (cytosol)
   Genes: NODE_2_583534_582386

19. 5-Hydroxyindoleacetaldehyde:NAD+ oxidoreductase, EC 1.2.1.3, 1.1.1.70
   H2O + NAD + 5-Hydroxyindoleacetaldehyde ⇌ 2 H+ + NADH + 5-Hydroxyindoleacetate  (cytosol)
   Genes: NODE_2_449791_447245

20. 4-[(1R)-1-Hydroxy-2-(methylamino)ethyl]-1,2-benzenediol:oxygen oxidoreductase(deaminating)(flavin-containing), EC 1.4.3.4, 1.4.3.9
   H2O + O2 + L-Adrenaline → H2O2 + Methanamine + 3,4-Dihydroxymandelaldehyde  (cytosol)
   Genes: NODE_2_583534_582386

21. 2-Propyn-1-al:NAD+ oxidoreductase, EC 1.2.1.3, 1.1.1.70
   H2O + NAD + 2-Propyn-1-al ⇌ 2 H+ + NADH + Propynoate  (cytosol)
   Genes: NODE_2_449791_447245

22. D-Glucuronolactone:NAD+ oxidoreductase, EC 1.2.1.3, 1.1.1.70
   2 H2O + NAD + Glucurone → 3 H+ + NADH + D-Glucarate  (cytosol)
   Genes: NODE_2_449791_447245

23. 4-Trimethylammoniobutanal:NAD+ 1-oxidoreductase, EC 1.2.1.3, 1.1.1.70
   H2O + NAD + 4-Trimethylammoniobutanal ⇌ 2 H+ + NADH + gamma-butyrobetaine  (cytosol)
   Genes: NODE_2_449791_447245

24. (S)-Methylmalonate semialdehyde:NAD+ oxidoreductase, EC 1.2.1.3, 1.1.1.70
   H2O + NAD + 3-Oxo-2-methylpropanoate ⇌ 2 H+ + NADH + Methylmalonate  (cytosol)
   Genes: NODE_2_449791_447245

25. N-Acetylputrescine:oxygen oxidoreductase(deaminating)(flavin-containing), EC 1.4.3.4, 1.4.3.9
   H2O + O2 + N-Acetylputrescine → NH3 + H2O2 + N4-Acetylaminobutanal  (cytosol)
   Genes: NODE_2_583534_582386

26. N4-Acetylaminobutanal:NAD+ oxidoreductase, EC 1.2.1.3, 1.1.1.70
   H2O + NAD + N4-Acetylaminobutanal ⇌ 2 H+ + NADH + 4-Acetamidobutanoate  (cytosol)
   Genes: NODE_2_449791_447245

27. Imidazole acetaldehyde:NAD+ oxidoreductase, EC 1.2.1.3, 1.1.1.70
   H2O + NAD + Imidazole acetaldehyde ⇌ 2 H+ + NADH + 4-Imidazoleacetate  (cytosol)
   Genes: NODE_2_449791_447245

28. 4-(2-Aminoethyl)-1,2-benzenediol:oxygen oxidoreductase(deaminating)(flavin-containing), EC 1.4.3.4, 1.4.3.9
   H2O + O2 + Dopamine → NH3 + H2O2 + Protocatechuatealdehyde  (cytosol)
   Genes: NODE_2_583534_582386

29. 3,4-Dihydroxyphenylacetaldehyde:NAD+ oxidoreductase, EC 1.2.1.3, 1.1.1.70
   H2O + NAD + Protocatechuatealdehyde ⇌ 2 H+ + NADH + Homoprotocatechuate  (cytosol)
   Genes: NODE_2_449791_447245

30. 3alpha,7alpha-Dihydroxy-5beta-cholestan-26-al:NAD+ oxidoreductase, EC 1.2.1.3, 1.1.1.70
   H2O + NAD + 3alpha,7alpha-Dihydroxy-5beta-cholestan-26-al ⇌ 2 H+ + NADH + 3alpha,7alpha-Dihydroxy-5beta-cholestanate  (cytosol)
   Genes: NODE_2_449791_447245

31. N-Methylhistamine:oxygen oxidoreductase (deaminating) (copper-containing), EC 1.4.3.4, 1.4.3.9
   H2O + O2 + 3-Methylhistamine → NH3 + H2O2 + Methylimidazoleacetaldehyde  (cytosol)
   Genes: NODE_2_583534_582386

32. 3-Methoxytyramine:oxygen oxidoreductase (deaminating) (copper-containing), EC 1.4.3.4, 1.4.3.9
   H2O + O2 + 3-Methoxytyramine → NH3 + H2O2 + 3-Methoxy-4-hydroxyphenylacetaldehyde  (cytosol)
   Genes: NODE_2_583534_582386

33. L-Normetanephrine:oxygen oxidoreductase (deaminating) (copper-containing), EC 1.4.3.4, 1.4.3.9
   H2O + O2 + L-Normetanephrine → NH3 + H2O2 + 3-Methoxy-4-hydroxyphenylglycolaldehyde  (cytosol)
   Genes: NODE_2_583534_582386

34. 3-Methoxy-4-hydroxyphenylglycolaldehyde:NAD+ oxidoreductase, EC 1.2.1.3, 1.1.1.70
   H2O + NAD + 3-Methoxy-4-hydroxyphenylglycolaldehyde ⇌ 2 H+ + NADH + Vanillylmandelic acid  (cytosol)
   Genes: NODE_2_449791_447245

35. L-Metanephrine:oxygen oxidoreductase (deaminating) (flavin-containing), EC 1.4.3.4, 1.4.3.9
   H2O + O2 + L-Metanephrine → H2O2 + Methanamine + 3-Methoxy-4-hydroxyphenylglycolaldehyde  (cytosol)
   Genes: NODE_2_583534_582386

36. 3-Hydroxykynurenamine:oxygen oxidoreductase(deaminating)(flavin-containing), EC 1.4.3.4, 1.4.3.9
   O2 + 3-Hydroxykynurenamine → NH3 + H2O2 + Quinoline-4,8-diol  (cytosol)
   Genes: NODE_2_583534_582386

37. 5-Hydroxykynurenamine:oxygen oxidoreductase(deaminating)(flavin-containing), EC 1.4.3.4, 1.4.3.9
   O2 + 5-Hydroxykynurenamine → NH3 + H2O2 + Quinoline-4,6-diol  (cytosol)
   Genes: NODE_2_583534_582386

38. 6-Hydroxyhexanoate:NADP+ oxidoreductase, EC 1.1.1.2
   NADP + 6-Hydroxyhexanoate ⇌ H+ + NADPH + 6-Oxohexanoate  (cytosol)
   Genes: NODE_2_449815_447221 or NODE_2_349164_348028

39. Chloroacetaldehyde:NAD+ oxidoreductase, EC 1.2.1.3, 1.1.1.70
   H2O + NAD + 2-Chloroethanal ⇌ 2 H+ + NADH + Chloroacetic acid  (cytosol)
   Genes: NODE_2_449791_447245

40. Aldehyde:NAD+ oxidoreductase, EC 1.2.1.3, 1.1.1.70
   H2O + NAD + Perillaldehyde ⇌ 2 H+ + NADH + Perillic acid  (cytosol)
   Genes: NODE_2_449791_447245

41. 1-octanal dehydrogenase (NAD+), EC 1.2.1.3, 1.1.1.70
   H2O + NAD + octanal ⇌ 2 H+ + NADH + octanoate  (cytosol)
   Genes: NODE_2_449791_447245

42. fatty aldehyde dehydrogenase, EC 1.2.1.3, 1.1.1.70
   H2O + NAD + 1-Octanal ⇌ 2 H+ + NADH + octanoate  (cytosol)
   Genes: NODE_2_449791_447245

43. didemethylcitalopram:oxygen oxidoreductase(deaminating)(flavin-containing), EC 1.4.3.4, 1.4.3.9
   H2O + O2 + Didemethylcitalopram → NH3 + H2O2 + Citalopram aldehyde  (cytosol)
   Genes: NODE_2_583534_582386

44. Citalopram:oxygen oxidoreductase(deaminating)(flavin-containing), EC 1.4.3.4, 1.4.3.9
   H2O + O2 + Citalopram → H2O2 + Citalopram aldehyde + (CH3)2NH  (cytosol)
   Genes: NODE_2_583534_582386

45. Demethylcitalopram:oxygen oxidoreductase(deaminating)(flavin-containing), EC 1.4.3.4, 1.4.3.9
   H2O + O2 + Demethylcitalopram → H2O2 + Methanamine + Citalopram aldehyde  (cytosol)
   Genes: NODE_2_583534_582386

46. 3-Butyn-1-al:NAD+ oxidoreductase, EC 1.2.1.3, 1.1.1.70
   H2O + NAD + 3-Butyn-1-al ⇌ 2 H+ + NADH + 3-Butynoate  (cytosol)
   Genes: NODE_2_449791_447245

Genes: NODE_2_449791_447245, NODE_2_449815_447221, NODE_2_349164_348028, NODE_1_1231051_1231869, NODE_2_583534_582386